Terpenoid backbone biosynthesis in Cutibacterium acnes KPA171202
Subsystem of 267747.3 (emmamglass/PATHGENN), a genome-scale metabolic model of Cutibacterium acnes KPA171202. It holds 14 reactions and 11 genes.
The model file names no subsystems; reactions are grouped by the subsystem or pathway that their identifiers have in BiGG, VMH, KEGG or MetaCyc, so a group may be only a fragment of its pathway.
The model names genes by KEGG entries, such as pac:PPA0354. These are probably homologs, not this organism's own genes.

- 2-C-methyl-D-erythritol2-4-cyclodiphosphate + CMP => 2-phospho-4--cytidine5-diphospho-2-C-methyl-D-erythritol in the cytosol. 2-C-methyl-D-erythritol 2,4-cyclodiphosphate synthase (EC 4.6.1.12), encoded by pac:PPA0354.
- 4--cytidine5-diphospho-2-C-methyl-D-erythritol + ATP <=> ADP + H+ + 2-phospho-4--cytidine5-diphospho-2-C-methyl-D-erythritol in the cytosol. Cdp-Me Kinase (EC 2.7.1.148), encoded by pcn:TIB1ST10_02715.
- 2 H+ + 2-C-methyl-D-erythritol2-4-cyclodiphosphate + 2 Reducedferredoxin <=> H2O + 1-Hydroxy-2-methyl-2-butenyl 4-diphosphate + 2 Oxidizedferredoxin in the cytosol. (E)-4-hydroxy-3-methylbut-2-en-1-yl-diphosphate:oxidized ferredoxin (EC 1.17.7.1), encoded by cacn:RN83_07995.
- 1-Hydroxy-2-methyl-2-butenyl 4-diphosphate + NADH + H+ => H2O + NAD + DMAPP in the cytosol. (E)-4-hydroxy-3-methylbut-2-en-1-yl diphosphate reductase (EC 1.17.1.2), encoded by pac:PPA0572 or mtho:MOTHE_c13140.
- DMAPP + Isopentenyldiphosphate => PPi + H+ + Geranyldiphosphate in the cytosol. (2E,6E)-farnesyl diphosphate synthetase (EC 2.5.1.1), encoded by pac:PPA0732.
- Isopentenyldiphosphate + Geranyldiphosphate => PPi + H+ + Farnesyldiphosphate in the cytosol. (2E,6E)-farnesyl diphosphate synthase (EC 2.5.1.10), encoded by pac:PPA0732.
- Isopentenyldiphosphate + Farnesyldiphosphate => Geranylgeranyl diphosphate + PPi + H+ in the cytosol. Trans,Trans-Farnesyl-Diphosphate:Isopentenyl-Diphosphate Farnesyltranstransferase (EC 2.5.1.29), encoded by pac:PPA0732.
- 4 Isopentenyldiphosphate + Farnesyldiphosphate => all-trans-Heptaprenyl diphosphate + 4 PPi + 4 H+ in the cytosol. Heppp Synthase (EC 2.5.1.30), encoded by pac:PPA1921.
- 8 Isopentenyldiphosphate + Farnesyldiphosphate => 8 PPi + 8 H+ + Bactoprenyl diphosphate in the cytosol. Undecaprenyl diphosphate synthase (EC 2.5.1.31), no gene assigned.
- Isopentenyldiphosphate + Geranyldiphosphate => (2Z,6E)-Farnesyl diphosphate + PPi + H+ in the cytosol. Z-farnesyl diphosphate synthase (EC 2.5.1.68), encoded by pac:PPA0564.
- Isopentenyldiphosphate + (2Z,6E)-Farnesyl diphosphate <=> trans,polycis-Polyprenyl diphosphate + PPi + H+ in the cytosol. (2Z,6E)-farnesyl-diphosphate:isopentenyl-diphosphate cistransferase (adding 9-11 isopentenyl units) (EC 2.5.1.88), encoded by actw:F7P10_35510.
- Isopentenyldiphosphate <=> DMAPP in the cytosol. Isopentenylpyrophosphate Isomerase (EC 5.3.3.2), encoded by pac:PPA2115.
- NADPH + H+ + 1-Hydroxy-2-methyl-2-butenyl 4-diphosphate => H2O + NADP + Isopentenyldiphosphate in the cytosol. (E)-4-hydroxy-3-methylbut-2-en-1-yl diphosphate reductase (EC 1.17.1.2), encoded by pac:PPA0572 or mtho:MOTHE_c13140.
- 2-C-methyl-D-erythritol4-phosphate + NADP <=> 1-deoxy-D-xylulose5-phosphate + NADPH + H+ in the cytosol. 1-Deoxy-D-xylulose-5-phosphate isomeroreductase (EC 1.1.1.267), encoded by pac:PPA1510.

Genes: pac:PPA0732, pac:PPA0354, pac:PPA0572, mtho:MOTHE_c13140, cacn:RN83_07995, pac:PPA0564, actw:F7P10_35510, pcn:TIB1ST10_02715, pac:PPA1510, pac:PPA2115, pac:PPA1921